Organism: Arcobacter butzleri RM4018
Category: Metabolite Pathway / Metabolic
Propagated by homology from SMP0002103

## Description
The degradation of of adenosine nucleotides starts with AMP reacting with water through a nucleoside monophosphate phosphatase results in the release of phosphate and a adenosine. Adenosine reacts with water and hydrogen ion through an adenosine deaminase resulting in the release of ammonium and a inosine. Inosine reacts with phosphate through a inosine phosphorylase resulting in the release of an alpha-D-ribose-1-phosphate and an hypoxanthine. Hypoxanthine reacts with a water molecule and a NAD molecule through an hypoxanthine hydroxylase resulting in the release of an hydrogen ion, an NADH and a xanthine. Xanthine in turn is degraded by reacting with a water molecule and a NAD through xanthine NAD oxidoreductase resulting in the release of NADH, a hydrogen ion and urate.

Pathway: Adenosine Nucleotides Degradation (SMP0497995)